Ac/N-end rule pathway in an organism or community that the file does not name
Subsystem of Generated from BioCyc Pathway/Genome Database (eriwitt/SBMLComp), a genome-scale metabolic model of an organism or community that the file does not name. It holds 5 reactions and 1 gene.
The model file names no subsystems; reactions are grouped by the subsystem or pathway that their identifiers have in BiGG, VMH, KEGG or MetaCyc, so a group may be only a fragment of its pathway.

- an N-terminal-L-methionyl-L-valyl-[protein] + H2O → an N-terminal L-valyl-[protein] + L-methionine in the CCO-CYTOSOL. RXN-17878 (EC 3.4.11.18), encoded by Sfum_1577.
- an N-terminal-L-methionyl-L-threonyl-[protein] + H2O → an N-terminal L-threonyl-[protein] + L-methionine in the CCO-CYTOSOL. RXN-17877 (EC 3.4.11.18), encoded by Sfum_1577.
- an N-terminal-L-methionyl-L-seryl-[protein] + H2O → an N-terminal L-seryl-[protein] + L-methionine in the CCO-CYTOSOL. RXN-17876 (EC 3.4.11.18), encoded by Sfum_1577.
- an N-terminal-L-methionyl-glycyl-[protein] + H2O → an N-terminal glycyl-[protein] + L-methionine in the CCO-CYTOSOL. RXN-17875 (EC 3.4.11.18), encoded by Sfum_1577.
- an N-terminal-L-methionyl-L-alanyl-[protein] + H2O → an N-terminal L-alanyl-[protein] + L-methionine in the CCO-CYTOSOL. RXN-17873 (EC 3.4.11.18), encoded by Sfum_1577.